Generated by homology with MetaCyc database (JunGeng/Microbiota-D3): CDP-diacylglycerol biosynthesis III
Organism: Dorea longicatena DSM 13814
4 reactions and 4 genes.

1. glycerol-3-phosphate dehydrogenase (GLYC3PDEHYDROGBIOSYN-RXN), EC 1.1.1.94
   glycerone phosphate + NADH-P-OR-NOP + H+ -> sn-glycerol 3-phosphate + NAD(P)+  (system)
   Genes: NQ508_RS06305 [WP_006426729.1]

2. phosphate acyltransferase (RXN-9590)
   Acyl-[acyl-carrier protein] + phosphate <-> Acyl carrier protein + Acyl-Phosphates  (system)
   Genes: plsX [WP_022415976.1]

3. 1-acylglycerol-3-phosphate acyltransferase;lysophosphatidate acyltransferase;acyl-[acp]:1-acyl-sn-glycerol-3-phosphate 2-O-acyltransferase;1-acyl-sn-gylcerol-3-phosphate acyl transferase (1-ACYLGLYCEROL-3-P-ACYLTRANSFER-RXN), EC 2.3.1.51
   Acyl-[acyl-carrier protein] + ACYL-SN-GLYCEROL-3P -> Acyl carrier protein + 1-acyl-2-hexadecenoyl-sn-glycero-3-phosphate  (system)
   Genes: NQ508_RS01290 [WP_006426925.1]

4. phosphatidate cytidylyltransferase;CTP:phosphatidate cytidyltransferase;CDP-diacylglycerol synthase (CDPDIGLYSYN-RXN), EC 2.7.7.41
   CTP + 1-acyl-2-hexadecenoyl-sn-glycero-3-phosphate + H+ -> CDP-DAG + diphosphate  (system)
   Genes: NQ508_RS05740 [WP_006426849.1]

Genes: NQ508_RS06305, NQ508_RS05740, plsX, NQ508_RS01290